Biosynthesis of amino acids - Novosphingobium resinovorum
KEGG pathway nre01230
Organism: Novosphingobium resinovorum (Prokaryotes > Bacteria > Alphaproteobacteria > Novosphingobium)
Projected from a reference pathway through KEGG orthologs, so not all of it need apply to this organism.
Class: Pathway map

[Valine/isoleucine biosynthesis, pyruvate => valine / 2-oxobutanoate => isoleucine (module M00019, complete in this genome)]
(1) Pyruvate => (S)-2-Acetolactate. (S)-2-Acetolactate + CO2 <=> 2 Pyruvate (R00226, EC 2.2.1.6). Catalysed by acetolactate synthase I/II/III large subunit: BES08_04365, BES08_05225, BES08_10685, BES08_25085; acetolactate synthase I/III small subunit: BES08_04370.
(2) (S)-2-Acetolactate <=> 3-Hydroxy-3-methyl-2-oxobutanoic acid (R05071, EC 1.1.1.86). Catalysed by ketol-acid reductoisomerase: BES08_04375.
(3) 3-Hydroxy-3-methyl-2-oxobutanoic acid => (R)-2,3-Dihydroxy-3-methylbutanoate. (R)-2,3-Dihydroxy-3-methylbutanoate + NADP+ <=> 3-Hydroxy-3-methyl-2-oxobutanoic acid + NADPH + H+ (R04440, EC 1.1.1.86). Catalysed by ketol-acid reductoisomerase: BES08_04375.
  Alternative to steps 2-3: (S)-2-Acetolactate => (R)-2,3-Dihydroxy-3-methylbutanoate. (R)-2,3-Dihydroxy-3-methylbutanoate + NADP+ <=> (S)-2-Acetolactate + NADPH + H+ (R04439, EC 1.1.1.86). Catalysed by ketol-acid reductoisomerase: BES08_04375.
(4) (R)-2,3-Dihydroxy-3-methylbutanoate => 3-Methyl-2-oxobutanoic acid. (R)-2,3-Dihydroxy-3-methylbutanoate <=> 3-Methyl-2-oxobutanoic acid + H2O (R04441, EC 4.2.1.9). Catalysed by dihydroxy-acid dehydratase: BES08_01990.
(5) 3-Methyl-2-oxobutanoic acid <=> L-Valine. L-Valine + 2-Oxoglutarate <=> 3-Methyl-2-oxobutanoic acid + L-Glutamate (R01214, EC 2.6.1.42). Catalysed by branched-chain amino acid aminotransferase: BES08_08080.
(6) New starting compound: 2-Oxobutanoate => (S)-2-Aceto-2-hydroxybutanoate. Pyruvate + 2-Oxobutanoate <=> (S)-2-Aceto-2-hydroxybutanoate + CO2 (R08648, EC 2.2.1.6). Catalysed by acetolactate synthase I/II/III large subunit: BES08_04365, BES08_05225, BES08_10685, BES08_25085; acetolactate synthase I/III small subunit: BES08_04370.
(7) (S)-2-Aceto-2-hydroxybutanoate <=> (R)-3-Hydroxy-3-methyl-2-oxopentanoate (R05069, EC 1.1.1.86). Catalysed by ketol-acid reductoisomerase: BES08_04375.
(8) (R)-3-Hydroxy-3-methyl-2-oxopentanoate => (R)-2,3-Dihydroxy-3-methylpentanoate. (R)-2,3-Dihydroxy-3-methylpentanoate + NADP+ <=> (R)-3-Hydroxy-3-methyl-2-oxopentanoate + NADPH + H+ (R05068, EC 1.1.1.86). Catalysed by ketol-acid reductoisomerase: BES08_04375.
(9) (R)-2,3-Dihydroxy-3-methylpentanoate => (S)-3-Methyl-2-oxopentanoic acid. (R)-2,3-Dihydroxy-3-methylpentanoate <=> (S)-3-Methyl-2-oxopentanoic acid + H2O (R05070, EC 4.2.1.9). Catalysed by dihydroxy-acid dehydratase: BES08_01990.
(10) (S)-3-Methyl-2-oxopentanoic acid <=> L-Isoleucine. L-Isoleucine + 2-Oxoglutarate <=> (S)-3-Methyl-2-oxopentanoic acid + L-Glutamate (R02199, EC 2.6.1.42). Catalysed by branched-chain amino acid aminotransferase: BES08_08080.

[Lysine biosynthesis, succinyl-DAP pathway, aspartate => lysine (module M00016, complete in this genome)]
(1) L-Aspartate => 4-Phospho-L-aspartate. ATP + L-Aspartate <=> ADP + 4-Phospho-L-aspartate (R00480, EC 2.7.2.4). Catalysed by aspartate kinase: BES08_16865, BES08_28560.
(2) 4-Phospho-L-aspartate => L-Aspartate 4-semialdehyde. L-Aspartate 4-semialdehyde + Orthophosphate + NADP+ <=> 4-Phospho-L-aspartate + NADPH + H+ (R02291, EC 1.2.1.11). Catalysed by aspartate-semialdehyde dehydrogenase: BES08_01740, BES08_11225.
(3) L-Aspartate 4-semialdehyde => (2S,4S)-4-Hydroxy-2,3,4,5-tetrahydrodipicolinate. L-Aspartate 4-semialdehyde + Pyruvate <=> (2S,4S)-4-Hydroxy-2,3,4,5-tetrahydrodipicolinate + H2O (R10147, EC 4.3.3.7). Catalysed by 4-hydroxy-tetrahydrodipicolinate synthase: BES08_07970.
(4) (2S,4S)-4-Hydroxy-2,3,4,5-tetrahydrodipicolinate => 2,3,4,5-Tetrahydrodipicolinate. 2,3,4,5-Tetrahydrodipicolinate + NAD+ + H2O <=> (2S,4S)-4-Hydroxy-2,3,4,5-tetrahydrodipicolinate + NADH + H+ (R04198, EC 1.17.1.8). Catalysed by 4-hydroxy-tetrahydrodipicolinate reductase: BES08_10165. Alternatively: 2,3,4,5-Tetrahydrodipicolinate + NADP+ + H2O <=> (2S,4S)-4-Hydroxy-2,3,4,5-tetrahydrodipicolinate + NADPH + H+ (R04199, EC 1.17.1.8). Catalysed by 4-hydroxy-tetrahydrodipicolinate reductase: BES08_10165.
(5) 2,3,4,5-Tetrahydrodipicolinate => N-Succinyl-2-L-amino-6-oxoheptanedioate. Succinyl-CoA + 2,3,4,5-Tetrahydrodipicolinate + H2O <=> CoA + N-Succinyl-2-L-amino-6-oxoheptanedioate (R04365, EC 2.3.1.117). Catalysed by 2,3,4,5-tetrahydropyridine-2,6-dicarboxylate N-succinyltransferase: BES08_17095.
(6) N-Succinyl-2-L-amino-6-oxoheptanedioate => N-Succinyl-LL-2,6-diaminoheptanedioate. N-Succinyl-LL-2,6-diaminoheptanedioate + 2-Oxoglutarate <=> N-Succinyl-2-L-amino-6-oxoheptanedioate + L-Glutamate (R04475, EC 2.6.1.17). Catalysed by acetylornithine/N-succinyldiaminopimelate aminotransferase: BES08_15475; N-succinyldiaminopimelate aminotransferase: BES08_00960.
(7) N-Succinyl-LL-2,6-diaminoheptanedioate => LL-2,6-Diaminoheptanedioate. N-Succinyl-LL-2,6-diaminoheptanedioate + H2O <=> Succinate + LL-2,6-Diaminoheptanedioate (R02734, EC 3.5.1.18). Catalysed by succinyl-diaminopimelate desuccinylase: BES08_10145.
(8) LL-2,6-Diaminoheptanedioate <=> meso-2,6-Diaminoheptanedioate (R02735, EC 5.1.1.7). Catalysed by diaminopimelate epimerase: BES08_07450.
(9) meso-2,6-Diaminoheptanedioate => L-Lysine. meso-2,6-Diaminoheptanedioate <=> L-Lysine + CO2 (R00451, EC 4.1.1.20). Catalysed by diaminopimelate decarboxylase: BES08_05145, BES08_07675, BES08_15655.

[Methionine biosynthesis, aspartate => homoserine => methionine (module M00017, complete in this genome)]
(1) L-Aspartate => 4-Phospho-L-aspartate. Reaction R00480 (BES08_16865, BES08_28560), as in step 1 of module M00016.
(2) 4-Phospho-L-aspartate => L-Aspartate 4-semialdehyde. Reaction R02291 (BES08_01740, BES08_11225), as in step 2 of module M00016.
(3) L-Aspartate 4-semialdehyde => L-Homoserine. L-Homoserine + NAD+ <=> L-Aspartate 4-semialdehyde + NADH + H+ (R01773, EC 1.1.1.3). Catalysed by homoserine dehydrogenase: BES08_15400. Alternatively: L-Homoserine + NADP+ <=> L-Aspartate 4-semialdehyde + NADPH + H+ (R01775, EC 1.1.1.3). Catalysed by homoserine dehydrogenase: BES08_15400.
(4) L-Homoserine => O-Succinyl-L-homoserine. Succinyl-CoA + L-Homoserine <=> CoA + O-Succinyl-L-homoserine (R01777, EC 2.3.1.46). Catalysed by homoserine O-acetyltransferase/O-succinyltransferase: BES08_16280.
(5) O-Succinyl-L-homoserine => L-Cystathionine. O-Succinyl-L-homoserine + L-Cysteine <=> L-Cystathionine + Succinate (R03260, EC 2.5.1.48). Catalysed by cystathionine gamma-synthase: BES08_27565.
(6) From the product of step 3: L-Homoserine => O-Phospho-L-homoserine. ATP + L-Homoserine <=> ADP + O-Phospho-L-homoserine (R01771, EC 2.7.1.39). Catalysed by homoserine kinase type II: BES08_08225.
(7) O-Phospho-L-homoserine => L-Cystathionine. Reaction R13363. No gene is listed for this step.
(8) L-Cystathionine => L-Homocysteine. L-Cystathionine + H2O <=> L-Homocysteine + Ammonia + Pyruvate (R01286, EC 4.4.1.13). Catalysed by cysteine-S-conjugate beta-lyase: BES08_20465, BES08_21015.
(9) L-Homocysteine => L-Methionine. 5-Methyltetrahydrofolate + L-Homocysteine <=> Tetrahydrofolate + L-Methionine (R00946, EC 2.1.1.13). Catalysed by 5-methyltetrahydrofolate--homocysteine methyltransferase: BES08_11260, BES08_11270.

[Histidine biosynthesis, PRPP => histidine (module M00026, complete in this genome)]
(1) 5-Phospho-alpha-D-ribose 1-diphosphate => 1-(5-Phospho-D-ribosyl)-ATP. 1-(5-Phospho-D-ribosyl)-ATP + Diphosphate <=> ATP + 5-Phospho-alpha-D-ribose 1-diphosphate (R01071, EC 2.4.2.17). Catalysed by ATP phosphoribosyltransferase: BES08_04730; ATP phosphoribosyltransferase regulatory subunit: BES08_01355.
(2) 1-(5-Phospho-D-ribosyl)-ATP => Phosphoribosyl-AMP. 1-(5-Phospho-D-ribosyl)-ATP + H2O <=> Phosphoribosyl-AMP + Diphosphate (R04035, EC 3.6.1.31). Catalysed by phosphoribosyl-ATP pyrophosphohydrolase: BES08_17150.
(3) Phosphoribosyl-AMP => 5-(5-Phospho-D-ribosylaminoformimino)-1-(5-phosphoribosyl)-imidazole-4-carboxamide. Phosphoribosyl-AMP + H2O <=> 5-(5-Phospho-D-ribosylaminoformimino)-1-(5-phosphoribosyl)-imidazole-4-carboxamide (R04037, EC 3.5.4.19). Catalysed by phosphoribosyl-AMP cyclohydrolase: BES08_03750.
(4) 5-(5-Phospho-D-ribosylaminoformimino)-1-(5-phosphoribosyl)-imidazole-4-carboxamide <=> N-(5'-Phospho-D-1'-ribulosylformimino)-5-amino-1-(5''-phospho-D-ribosyl)-4-imidazolecarboxamide (R04640, EC 5.3.1.16). Catalysed by phosphoribosylformimino-5-aminoimidazole carboxamide ribotide isomerase: BES08_17130.
(5) N-(5'-Phospho-D-1'-ribulosylformimino)-5-amino-1-(5''-phospho-D-ribosyl)-4-imidazolecarboxamide => D-erythro-1-(Imidazol-4-yl)glycerol 3-phosphate. N-(5'-Phospho-D-1'-ribulosylformimino)-5-amino-1-(5''-phospho-D-ribosyl)-4-imidazolecarboxamide + L-Glutamine <=> D-erythro-1-(Imidazol-4-yl)glycerol 3-phosphate + 1-(5'-Phosphoribosyl)-5-amino-4-imidazolecarboxamide + L-Glutamate (R04558, EC 4.3.2.10). Catalysed by imidazole glycerol-phosphate synthase subunit HisF: BES08_17140; imidazole glycerol-phosphate synthase subunit HisH: BES08_17125.
(6) D-erythro-1-(Imidazol-4-yl)glycerol 3-phosphate => 3-(Imidazol-4-yl)-2-oxopropyl phosphate. D-erythro-1-(Imidazol-4-yl)glycerol 3-phosphate <=> 3-(Imidazol-4-yl)-2-oxopropyl phosphate + H2O (R03457, EC 4.2.1.19). Catalysed by imidazoleglycerol-phosphate dehydratase: BES08_17115.
(7) 3-(Imidazol-4-yl)-2-oxopropyl phosphate => L-Histidinol phosphate. L-Histidinol phosphate + 2-Oxoglutarate <=> 3-(Imidazol-4-yl)-2-oxopropyl phosphate + L-Glutamate (R03243, EC 2.6.1.9). Catalysed by histidinol-phosphate aminotransferase: BES08_11655, BES08_16275.
(8) L-Histidinol phosphate => L-Histidinol. L-Histidinol phosphate + H2O <=> L-Histidinol + Orthophosphate (R03013, EC 3.1.3.15). Catalysed by histidinol-phosphatase: BES08_15375.
(9) L-Histidinol => L-Histidinal. L-Histidinol + NAD+ <=> L-Histidinal + NADH + H+ (R03012, EC 1.1.1.23). Catalysed by histidinol dehydrogenase: BES08_04735.
(10) L-Histidinal => L-Histidine. L-Histidinal + H2O + NAD+ <=> L-Histidine + NADH + H+ (R01163, EC 1.1.1.23). Catalysed by histidinol dehydrogenase: BES08_04735.

[Shikimate pathway, phosphoenolpyruvate + erythrose-4P => chorismate (module M00022, complete in this genome)]
(1) Phosphoenolpyruvate + D-Erythrose 4-phosphate => 2-Dehydro-3-deoxy-D-arabino-heptonate 7-phosphate. Phosphoenolpyruvate + D-Erythrose 4-phosphate + H2O <=> 2-Dehydro-3-deoxy-D-arabino-heptonate 7-phosphate + Orthophosphate (R01826, EC 2.5.1.54). Catalysed by 3-deoxy-7-phosphoheptulonate synthase: BES08_08175.
(2) 2-Dehydro-3-deoxy-D-arabino-heptonate 7-phosphate => 3-Dehydroquinate. 2-Dehydro-3-deoxy-D-arabino-heptonate 7-phosphate <=> 3-Dehydroquinate + Orthophosphate (R03083, EC 4.2.3.4). Catalysed by 3-dehydroquinate synthase: BES08_02200.
(3) 3-Dehydroquinate => 3-Dehydroshikimate. 3-Dehydroquinate <=> 3-Dehydroshikimate + H2O (R03084, EC 4.2.1.10). Catalysed by 3-dehydroquinate dehydratase I: BES08_23160; 3-dehydroquinate dehydratase II: BES08_05600.
(4) 3-Dehydroshikimate => Shikimate. Shikimate + NADP+ <=> 3-Dehydroshikimate + NADPH + H+ (R02413, EC 1.1.1.25). Catalysed by shikimate dehydrogenase: BES08_13620.
(5) Shikimate => Shikimate 3-phosphate. ATP + Shikimate <=> ADP + Shikimate 3-phosphate (R02412, EC 2.7.1.71). Catalysed by shikimate kinase: BES08_02205.
(6) Shikimate 3-phosphate => 5-O-(1-Carboxyvinyl)-3-phosphoshikimate. Phosphoenolpyruvate + Shikimate 3-phosphate <=> Orthophosphate + 5-O-(1-Carboxyvinyl)-3-phosphoshikimate (R03460, EC 2.5.1.19). Catalysed by 3-phosphoshikimate 1-carboxyvinyltransferase: BES08_01110.
(7) 5-O-(1-Carboxyvinyl)-3-phosphoshikimate => Chorismate. 5-O-(1-Carboxyvinyl)-3-phosphoshikimate <=> Chorismate + Orthophosphate (R01714, EC 4.2.3.5). Catalysed by chorismate synthase: BES08_16835.

[Tryptophan biosynthesis, chorismate => tryptophan (module M00023, complete in this genome)]
(1) Chorismate => Anthranilate. Chorismate + Ammonia <=> Anthranilate + Pyruvate + H2O (R00985, EC 4.1.3.27). Catalysed by anthranilate synthase component I: BES08_03255; anthranilate synthase component II: BES08_03240. Alternatively: Chorismate + L-Glutamine <=> Anthranilate + Pyruvate + L-Glutamate (R00986, EC 4.1.3.27). Catalysed by anthranilate synthase component I: BES08_03255; anthranilate synthase component II: BES08_03240.
(2) Anthranilate => N-(5-Phospho-D-ribosyl)anthranilate. N-(5-Phospho-D-ribosyl)anthranilate + Diphosphate <=> Anthranilate + 5-Phospho-alpha-D-ribose 1-diphosphate (R01073, EC 2.4.2.18). Catalysed by anthranilate phosphoribosyltransferase: BES08_03235.
(3) N-(5-Phospho-D-ribosyl)anthranilate <=> 1-(2-Carboxyphenylamino)-1-deoxy-D-ribulose 5-phosphate (R03509, EC 5.3.1.24). Catalysed by phosphoribosylanthranilate isomerase: BES08_07550.
(4) 1-(2-Carboxyphenylamino)-1-deoxy-D-ribulose 5-phosphate => Indoleglycerol phosphate. 1-(2-Carboxyphenylamino)-1-deoxy-D-ribulose 5-phosphate <=> Indoleglycerol phosphate + CO2 + H2O (R03508, EC 4.1.1.48). Catalysed by indole-3-glycerol phosphate synthase: BES08_03230.
(5) Indoleglycerol phosphate => L-Tryptophan. L-Serine + Indoleglycerol phosphate <=> L-Tryptophan + D-Glyceraldehyde 3-phosphate + H2O (R02722, EC 4.2.1.20). Catalysed by tryptophan synthase alpha chain: BES08_07570; tryptophan synthase beta chain: BES08_07560.

[Glycolysis, core module involving three-carbon compounds (module M00002, complete in this genome)]
(1) Glycerone phosphate <=> D-Glyceraldehyde 3-phosphate. D-Glyceraldehyde 3-phosphate <=> Glycerone phosphate (R01015, EC 5.3.1.1). Catalysed by triosephosphate isomerase (TIM): BES08_03265.
(2) D-Glyceraldehyde 3-phosphate <=> 3-Phospho-D-glyceroyl phosphate. D-Glyceraldehyde 3-phosphate + Orthophosphate + NAD+ <=> 3-Phospho-D-glyceroyl phosphate + NADH + H+ (R01061, EC 1.2.1.12). Catalysed by glyceraldehyde 3-phosphate dehydrogenase (phosphorylating): BES08_02650.
(3) 3-Phospho-D-glyceroyl phosphate <=> 3-Phospho-D-glycerate. ATP + 3-Phospho-D-glycerate <=> ADP + 3-Phospho-D-glyceroyl phosphate (R01512, EC 2.7.2.3). Catalysed by phosphoglycerate kinase: BES08_02660.
(4) 3-Phospho-D-glycerate <=> 2-Phospho-D-glycerate. 2-Phospho-D-glycerate <=> 3-Phospho-D-glycerate (R01518, EC 5.4.2.11). Catalysed by 2,3-bisphosphoglycerate-dependent phosphoglycerate mutase: gpmA (BES08_13455).
(5) 2-Phospho-D-glycerate <=> Phosphoenolpyruvate. 2-Phospho-D-glycerate <=> Phosphoenolpyruvate + H2O (R00658, EC 4.2.1.11). Catalysed by enolase 1/2/3: BES08_03565.
(6) Phosphoenolpyruvate => Pyruvate. ATP + Pyruvate <=> ADP + Phosphoenolpyruvate (R00200, EC 2.7.1.40). Catalysed by pyruvate kinase: BES08_10640.

[Ornithine biosynthesis, glutamate => ornithine (module M00028, complete in this genome)]
(1) L-Glutamate => N-Acetyl-L-glutamate. Acetyl-CoA + L-Glutamate <=> CoA + N-Acetyl-L-glutamate (R00259, EC 2.3.1.1). Catalysed by glutamate N-acetyltransferase / amino-acid N-acetyltransferase: BES08_02350.
(2) N-Acetyl-L-glutamate => N-Acetyl-L-glutamate 5-phosphate. ATP + N-Acetyl-L-glutamate <=> ADP + N-Acetyl-L-glutamate 5-phosphate (R02649, EC 2.7.2.8). Catalysed by acetylglutamate kinase: BES08_17335.
(3) N-Acetyl-L-glutamate 5-phosphate => N-Acetyl-L-glutamate 5-semialdehyde. N-Acetyl-L-glutamate 5-semialdehyde + Orthophosphate + NADP+ <=> N-Acetyl-L-glutamate 5-phosphate + NADPH + H+ (R03443, EC 1.2.1.38). Catalysed by N-acetyl-gamma-glutamyl-phosphate reductase: BES08_16415.
(4) N-Acetyl-L-glutamate 5-semialdehyde => N-Acetylornithine. N-Acetylornithine + 2-Oxoglutarate <=> N-Acetyl-L-glutamate 5-semialdehyde + L-Glutamate (R02283, EC 2.6.1.11). Catalysed by acetylornithine/N-succinyldiaminopimelate aminotransferase: BES08_15475.
(5) N-Acetylornithine => L-Ornithine. N-Acetylornithine + L-Glutamate <=> L-Ornithine + N-Acetyl-L-glutamate (R02282, EC 2.3.1.35). Catalysed by glutamate N-acetyltransferase / amino-acid N-acetyltransferase: BES08_02350.

[Pentose phosphate pathway, non-oxidative phase, fructose-6P => ribose-5P (module M00007, complete in this genome)]
(1) D-Fructose 6-phosphate + D-Glyceraldehyde 3-phosphate <=> D-Erythrose 4-phosphate + D-Xylulose 5-phosphate (R01067, EC 2.2.1.1). Catalysed by transketolase: BES08_02645, BES08_14720, BES08_14725.
(2) D-Erythrose 4-phosphate + D-Fructose 6-phosphate <=> Sedoheptulose 7-phosphate + D-Glyceraldehyde 3-phosphate. Sedoheptulose 7-phosphate + D-Glyceraldehyde 3-phosphate <=> D-Erythrose 4-phosphate + D-Fructose 6-phosphate (R08575, EC 2.2.1.2). Catalysed by transaldolase: BES08_05260.
(3) Sedoheptulose 7-phosphate + D-Glyceraldehyde 3-phosphate <=> D-Ribose 5-phosphate + D-Xylulose 5-phosphate (R01641, EC 2.2.1.1). Catalysed by transketolase: BES08_02645, BES08_14720, BES08_14725.
(4) D-Xylulose 5-phosphate <=> D-Ribulose 5-phosphate. D-Ribulose 5-phosphate <=> D-Xylulose 5-phosphate (R01529, EC 5.1.3.1). Catalysed by ribulose-phosphate 3-epimerase: BES08_12675.
(5) D-Ribulose 5-phosphate <=> D-Ribose 5-phosphate. D-Ribose 5-phosphate <=> D-Ribulose 5-phosphate (R01056, EC 5.3.1.6). Catalysed by ribose 5-phosphate isomerase B: BES08_03485.

[Serine biosynthesis, glycerate-3P => serine (module M00020, complete in this genome)]
(1) 3-Phospho-D-glycerate <=> 3-Phosphonooxypyruvate. 3-Phospho-D-glycerate + NAD+ <=> 3-Phosphonooxypyruvate + NADH + H+ (R01513, EC 1.1.1.95). Catalysed by D-3-phosphoglycerate dehydrogenase / 2-oxoglutarate reductase: BES08_01340, BES08_20510.
(2) 3-Phosphonooxypyruvate <=> O-Phospho-L-serine. O-Phospho-L-serine + 2-Oxoglutarate <=> 3-Phosphonooxypyruvate + L-Glutamate (R04173, EC 2.6.1.52). Catalysed by phosphoserine aminotransferase: BES08_01335.
(3) O-Phospho-L-serine => L-Serine. O-Phospho-L-serine + H2O <=> L-Serine + Orthophosphate (R00582, EC 3.1.3.3). Catalysed by phosphoserine phosphatase: BES08_04355.

[Phenylalanine biosynthesis, chorismate => phenylpyruvate => phenylalanine (module M00024, complete in this genome)]
(1) Chorismate <=> Prephenate (R01715, EC 5.4.99.5). Catalysed by chorismate mutase: BES08_01670.
(2) Prephenate => Phenylpyruvate. Prephenate <=> Phenylpyruvate + H2O + CO2 (R01373, EC 4.2.1.51). Catalysed by prephenate dehydratase: BES08_14660.
(3) Phenylpyruvate => L-Phenylalanine. L-Phenylalanine + 2-Oxoglutarate <=> Phenylpyruvate + L-Glutamate (R00694, EC 2.6.1.1, 2.6.1.57, 2.6.1.9). Catalysed by aspartate aminotransferase: BES08_11485; histidinol-phosphate aminotransferase: BES08_11655, BES08_16275; aromatic-amino-acid transaminase: BES08_20850.

[Tyrosine biosynthesis, chorismate => arogenate => tyrosine (module M00040, complete in this genome)]
(1) Chorismate => Prephenate. Reaction R01715 (BES08_01670), as in step 1 of module M00024.
(2) Prephenate => L-Arogenate. Oxaloacetate + L-Arogenate <=> L-Aspartate + Prephenate (R01731, EC 2.6.1.57). Catalysed by aromatic-amino-acid transaminase: BES08_20850.
(3) L-Arogenate => L-Tyrosine. L-Arogenate + NAD+ <=> L-Tyrosine + CO2 + NADH + H+ (R00732, EC 1.3.1.43). Catalysed by cyclohexadieny/prephenate dehydrogenase: BES08_16270.

[Citrate cycle, first carbon oxidation, oxaloacetate => 2-oxoglutarate (module M00010, complete in this genome)]
(1) Oxaloacetate + Acetyl-CoA => Citrate. Citrate + CoA <=> Acetyl-CoA + H2O + Oxaloacetate (R00351, EC 2.3.3.1). Catalysed by citrate synthase: BES08_03200.
(2) Citrate => Isocitrate. Citrate <=> cis-Aconitate + H2O (R01325, EC 4.2.1.3). Catalysed by aconitate hydratase: BES08_11685; aconitate hydratase 2 / 2-methylisocitrate dehydratase: BES08_24930. Then: Isocitrate <=> cis-Aconitate + H2O (R01900, EC 4.2.1.3). Catalysed by aconitate hydratase: BES08_11685; aconitate hydratase 2 / 2-methylisocitrate dehydratase: BES08_24930. Alternatively: Citrate <=> Isocitrate (R01324, EC 4.2.1.3). Catalysed by aconitate hydratase: BES08_11685; aconitate hydratase 2 / 2-methylisocitrate dehydratase: BES08_24930.
(3) Isocitrate => 2-Oxoglutarate. Isocitrate + NADP+ <=> Oxalosuccinate + NADPH + H+ (R01899, EC 1.1.1.42). Catalysed by isocitrate dehydrogenase: BES08_07705. Then: Oxalosuccinate <=> 2-Oxoglutarate + CO2 (R00268, EC 1.1.1.42). Catalysed by isocitrate dehydrogenase: BES08_07705. Alternatively: Isocitrate + NADP+ <=> 2-Oxoglutarate + CO2 + NADPH + H+ (R00267, EC 1.1.1.42). Catalysed by isocitrate dehydrogenase: BES08_07705.

[Proline biosynthesis, glutamate => proline (module M00015, complete in this genome)]
(1) L-Glutamate => L-Glutamyl 5-phosphate. ATP + L-Glutamate <=> ADP + L-Glutamyl 5-phosphate (R00239, EC 2.7.2.11). Catalysed by glutamate 5-kinase: BES08_09670.
(2) L-Glutamyl 5-phosphate => L-Glutamate 5-semialdehyde. L-Glutamate 5-semialdehyde + Orthophosphate + NADP+ <=> L-Glutamyl 5-phosphate + NADPH + H+ (R03313, EC 1.2.1.41). Catalysed by glutamate-5-semialdehyde dehydrogenase: BES08_13850.
(3) L-Glutamate 5-semialdehyde => (S)-1-Pyrroline-5-carboxylate. L-Glutamate 5-semialdehyde <=> (S)-1-Pyrroline-5-carboxylate + H2O (R03314). Non-enzymatic.
(4) (S)-1-Pyrroline-5-carboxylate => L-Proline. L-Proline + NADP+ <=> (S)-1-Pyrroline-5-carboxylate + NADPH + H+ (R01251, EC 1.5.1.2). Catalysed by pyrroline-5-carboxylate reductase: BES08_09695.

[Arginine biosynthesis, ornithine => arginine (module M00844, complete in this genome)]
(1) Carbamoyl phosphate + L-Ornithine => L-Citrulline. Carbamoyl phosphate + L-Ornithine <=> Orthophosphate + L-Citrulline (R01398, EC 2.1.3.3). Catalysed by ornithine carbamoyltransferase: BES08_15480.
(2) L-Citrulline + L-Aspartate => N-(L-Arginino)succinate. ATP + L-Citrulline + L-Aspartate <=> AMP + Diphosphate + N-(L-Arginino)succinate (R01954, EC 6.3.4.5). Catalysed by argininosuccinate synthase: BES08_08965.
(3) N-(L-Arginino)succinate => L-Arginine + Fumarate. N-(L-Arginino)succinate <=> Fumarate + L-Arginine (R01086, EC 4.3.2.1). Catalysed by argininosuccinate lyase: BES08_15645.

[Cysteine biosynthesis, serine => cysteine (module M00021, complete in this genome)]
(1) L-Serine => O-Acetyl-L-serine. L-Serine + Acetyl-CoA <=> O-Acetyl-L-serine + CoA (R00586, EC 2.3.1.30). Catalysed by serine O-acetyltransferase: BES08_02450, BES08_05490, BES08_07690.
(2) O-Acetyl-L-serine + Hydrogen sulfide => L-Cysteine. O-Acetyl-L-serine + Hydrogen sulfide <=> L-Cysteine + Acetate (R00897, EC 2.5.1.47). Catalysed by cysteine synthase: BES08_03760, BES08_09805.

[Tyrosine biosynthesis, chorismate => HPP => tyrosine (module M00025, partly present)]
(1) Chorismate => Prephenate. Reaction R01715 (BES08_01670), as in step 1 of module M00024.
(2) Prephenate => 3-(4-Hydroxyphenyl)pyruvate. Prephenate + NAD+ <=> 3-(4-Hydroxyphenyl)pyruvate + CO2 + NADH + H+ (R01728, EC 1.3.1.12). Catalysed by cyclohexadieny/prephenate dehydrogenase: BES08_16270.
(3) 3-(4-Hydroxyphenyl)pyruvate => L-Tyrosine. L-Tyrosine + 2-Oxoglutarate <=> 3-(4-Hydroxyphenyl)pyruvate + L-Glutamate (R00734, EC 2.6.1.1, 2.6.1.57, 2.6.1.9). Catalysed by aspartate aminotransferase: BES08_11485; histidinol-phosphate aminotransferase: BES08_11655, BES08_16275; aromatic-amino-acid transaminase: BES08_20850.

[Isoleucine biosynthesis, pyruvate => 2-oxobutanoate (module M00535, partly present)]
(1) Pyruvate => (R)-2-Methylmalate. Reaction R07399. No gene is listed for this step.
(2) (R)-2-Methylmalate => 2-Methylmaleate. (R)-2-Methylmalate <=> 2-Methylmaleate + H2O (R03896, EC 4.2.1.35). Catalysed by 3-isopropylmalate/(R)-2-methylmalate dehydratase large subunit: BES08_17585, BES08_21980, BES08_22405; 3-isopropylmalate/(R)-2-methylmalate dehydratase small subunit: BES08_17575, BES08_21985, BES08_22400.
(3) 2-Methylmaleate => D-erythro-3-Methylmalate. 2-Methylmaleate + H2O <=> D-erythro-3-Methylmalate (R03898, EC 4.2.1.35). Catalysed by 3-isopropylmalate/(R)-2-methylmalate dehydratase large subunit: BES08_17585, BES08_21980, BES08_22405; 3-isopropylmalate/(R)-2-methylmalate dehydratase small subunit: BES08_17575, BES08_21985, BES08_22400.
(4) D-erythro-3-Methylmalate => 2-Oxobutanoate. 2-Oxobutanoate + CO2 + NADH + H+ <=> D-erythro-3-Methylmalate + NAD+ (R00994, EC 1.1.1.85). Catalysed by 3-isopropylmalate dehydrogenase: BES08_08045.

[Further reactions]
  L-Threonine => 2-Oxobutanoate. L-Threonine <=> 2-Oxobutanoate + Ammonia (R00996, EC 4.3.1.19). Catalysed by threonine dehydratase: BES08_02020, BES08_16380.
  L-Methionine => S-Adenosyl-L-methionine. Orthophosphate + Diphosphate + S-Adenosyl-L-methionine <=> ATP + L-Methionine + H2O (R00177, EC 2.5.1.6). Catalysed by S-adenosylmethionine synthetase: BES08_12585.
  S-Adenosyl-L-homocysteine => S-Ribosyl-L-homocysteine. S-Adenosyl-L-homocysteine + H2O <=> S-Ribosyl-L-homocysteine + Adenine (R00194, EC 3.2.2.9). Catalysed by adenosylhomocysteine nucleosidase: BES08_00620, BES08_20755.
  O-Phospho-L-homoserine => L-Threonine. O-Phospho-L-homoserine + H2O <=> L-Threonine + Orthophosphate (R01466, EC 4.2.3.1). Catalysed by threonine synthase: BES08_15725.
  D-Fructose 1,6-bisphosphate <=> D-Glyceraldehyde 3-phosphate. D-Fructose 1,6-bisphosphate <=> Glycerone phosphate + D-Glyceraldehyde 3-phosphate (R01068, EC 4.1.2.13). Catalysed by fructose-bisphosphate aldolase, class I: BES08_02670.
  L-Arogenate => L-Phenylalanine. L-Arogenate <=> L-Phenylalanine + H2O + CO2 (R00691, EC 4.2.1.51). Catalysed by prephenate dehydratase: BES08_14660.
  D-Ribose 5-phosphate => 5-Phospho-alpha-D-ribose 1-diphosphate. ATP + D-Ribose 5-phosphate <=> AMP + 5-Phospho-alpha-D-ribose 1-diphosphate (R01049, EC 2.7.6.1). Catalysed by ribose-phosphate pyrophosphokinase: BES08_15385, BES08_30095.
  L-Aspartate 4-semialdehyde => L-2,4-Diaminobutanoate. L-Glutamate + L-Aspartate 4-semialdehyde <=> 2-Oxoglutarate + L-2,4-Diaminobutanoate (R06977, EC 2.6.1.76). Catalysed by diaminobutyrate-2-oxoglutarate transaminase: BES08_28575.
  3-Methyl-2-oxobutanoic acid => alpha-Isopropylmalate. alpha-Isopropylmalate + CoA <=> Acetyl-CoA + 3-Methyl-2-oxobutanoic acid + H2O (R01213, EC 2.3.3.13). Catalysed by 2-isopropylmalate synthase: BES08_05315.
  alpha-Isopropylmalate => (2R,3S)-3-Isopropylmalate. (2R,3S)-3-Isopropylmalate <=> alpha-Isopropylmalate (R10170, EC 4.2.1.33). Catalysed by 3-isopropylmalate/(R)-2-methylmalate dehydratase large subunit: BES08_17585, BES08_21980, BES08_22405; 3-isopropylmalate/(R)-2-methylmalate dehydratase small subunit: BES08_17575, BES08_21985, BES08_22400.
  (2R,3S)-3-Isopropylmalate => 4-Methyl-2-oxopentanoate. (2R,3S)-3-Isopropylmalate + NAD+ <=> 4-Methyl-2-oxopentanoate + CO2 + NADH + H+ (R10052, EC 1.1.1.85). Catalysed by 3-isopropylmalate dehydrogenase: BES08_08045.
  L-Aspartate <=> Oxaloacetate. L-Aspartate + 2-Oxoglutarate <=> Oxaloacetate + L-Glutamate (R00355, EC 2.6.1.1). Catalysed by aspartate aminotransferase: BES08_11485.
  L-Aspartate => L-Asparagine. ATP + L-Aspartate + L-Glutamine + H2O <=> AMP + Diphosphate + L-Asparagine + L-Glutamate (R00578, EC 6.3.5.4). Catalysed by asparagine synthase (glutamine-hydrolysing): BES08_05095, BES08_06255, BES08_16125, BES08_29330.
  L-Glutamate => L-Glutamine. ATP + L-Glutamate + Ammonia <=> ADP + Orthophosphate + L-Glutamine (R00253, EC 6.3.1.2). Catalysed by glutamine synthetase: BES08_16395, sadB (BES08_30720).
  L-Glutamine => L-Glutamate. 2 L-Glutamate + NADP+ <=> L-Glutamine + 2-Oxoglutarate + NADPH + H+ (R00114, EC 1.4.1.13). Catalysed by glutamate synthase (NADPH) large chain: BES08_13145; glutamate synthase (NADPH) small chain: gltD (BES08_13150).
  L-Threonine <=> Glycine. L-Threonine <=> Glycine + Acetaldehyde (R00751, EC 4.1.2.48). Catalysed by threonine aldolase: BES08_14905.
  Glycine <=> L-Serine. 5,10-Methylenetetrahydrofolate + Glycine + H2O <=> Tetrahydrofolate + L-Serine (R00945, EC 2.1.2.1). Catalysed by glycine hydroxymethyltransferase: glyA (BES08_03480).
  L-Serine => Pyruvate. L-Serine <=> Pyruvate + Ammonia (R00220, EC 4.3.1.17, 4.3.1.19). Catalysed by L-serine dehydratase: BES08_22610; threonine dehydratase: BES08_02020, BES08_16380.
  (S)-1-Pyrroline-5-carboxylate => L-Proline. L-Proline + NAD+ <=> (S)-1-Pyrroline-5-carboxylate + NADH + H+ (R01248, EC 1.5.1.2). Catalysed by pyrroline-5-carboxylate reductase: BES08_09695.
  O-Phospho-L-serine => L-Cysteine. O-Phospho-L-serine + Hydrogen sulfide <=> L-Cysteine + Orthophosphate (R07274, EC 2.5.1.47). Catalysed by cysteine synthase: BES08_03760, BES08_09805.
  L-Phenylalanine => L-Tyrosine. Tetrahydrobiopterin + L-Phenylalanine + Oxygen <=> Dihydrobiopterin + L-Tyrosine + H2O (R01795, EC 1.14.16.1). Catalysed by phenylalanine-4-hydroxylase: BES08_10050.
  L-Histidinol => L-Histidine. L-Histidinol + 2 NAD+ + H2O <=> L-Histidine + 2 NADH + 2 H+ (R01158, EC 1.1.1.23). Catalysed by histidinol dehydrogenase: BES08_04735.
  L-Leucine <=> 4-Methyl-2-oxopentanoate. L-Leucine + 2-Oxoglutarate <=> 4-Methyl-2-oxopentanoate + L-Glutamate (R01090, EC 2.6.1.42). Catalysed by branched-chain amino acid aminotransferase: BES08_08080.

[Modules complete in this genome]
  Valine/isoleucine biosynthesis, pyruvate => valine / 2-oxobutanoate => isoleucine (M00019)
  Serine biosynthesis, glycerate-3P => serine (M00020)
  Cysteine biosynthesis, serine => cysteine (M00021)
  Shikimate pathway, phosphoenolpyruvate + erythrose-4P => chorismate (M00022)
  Tryptophan biosynthesis, chorismate => tryptophan (M00023)
  Phenylalanine biosynthesis, chorismate => phenylpyruvate => phenylalanine (M00024)
  Histidine biosynthesis, PRPP => histidine (M00026)
  Ornithine biosynthesis, glutamate => ornithine (M00028)
  Ectoine biosynthesis, aspartate => ectoine (M00033)
  Tyrosine biosynthesis, chorismate => arogenate => tyrosine (M00040)
  Citrate cycle, first carbon oxidation, oxaloacetate => 2-oxoglutarate (M00010)
  Glycolysis, core module involving three-carbon compounds (M00002)
  PRPP biosynthesis, ribose-5P => PRPP (M00005)
  Pentose phosphate pathway, non-oxidative phase, fructose-6P => ribose-5P (M00007)
  Proline biosynthesis, glutamate => proline (M00015)
  Lysine biosynthesis, succinyl-DAP pathway, aspartate => lysine (M00016)
  Methionine biosynthesis, aspartate => homoserine => methionine (M00017)
  Threonine biosynthesis, aspartate => homoserine => threonine (M00018)
  Isoleucine biosynthesis, threonine => 2-oxobutanoate => isoleucine (M00570)
  Leucine biosynthesis, 2-oxoisovalerate => 2-oxoisocaproate (M00432)
  Arginine biosynthesis, ornithine => arginine (M00844)
